AGORA2 Eggerthella sp YY7918: genome-scale metabolic model of Eggerthella sp YY7918 (version 2.01)
AGORA2 reconstructs the metabolism of human-associated microbes: drafts from KBase/ModelSEED refined with the DEMETER pipeline (Heinken et al. 2023, PMID 36658342).

The model has 967 reactions, 907 metabolites and 694 genes. Metabolites by compartment: cytosol 802, extracellular space 105.

Subsystems (reactions, genes):
- Glycerophospholipid metabolism: 139, 14
- Exchange/demand reaction: 116, 105
- Fatty acid synthesis: 110, 22
- Transport, extracellular: 96, 62
- Nucleotide interconversion: 44, 21
- Cell wall biosynthesis: 30, 21
- Valine, leucine, and isoleucine metabolism: 26, 21
- Glycolysis/gluconeogenesis: 20, 19
- Reactions with no subsystem: 19, 58
- Peptide metabolism: 18, 4
- Ubiquinone and other terpenoid-quinone biosynthesis: 18, 9
- Citric acid cycle: 17, 53
- Folate metabolism: 17, 10
- Terpenoid backbone biosynthesis: 16, 9
- Pyruvate metabolism: 14, 18
- Aminosugar metabolism: 14, 14
- Arginine and proline metabolism: 14, 19
- Glycine, serine, alanine, and threonine metabolism: 13, 13
- Histidine metabolism: 12, 11
- Purine synthesis: 11, 10
- Methionine and cysteine metabolism: 11, 13
- Phenylalanine metabolism: 11, 14
- NAD metabolism: 11, 11
- Thiamine metabolism: 10, 12
- Pentose phosphate pathway: 10, 9
- Lysine metabolism: 9, 11
- CoA synthesis: 9, 9
- Pyrimidine synthesis: 9, 15
- Glutamate metabolism: 8, 10
- Vitamin B6 metabolism: 7, 8
- Purine catabolism: 7, 3
- Urea cycle: 6, 6
- Alanine and aspartate metabolism: 6, 10
- Wood-Ljungdahl Pathway: 6, 0
- Galactose metabolism: 6, 6
- Vitamin B12 metabolism: 5, 0
- Tyrosine metabolism: 4, 7
- Propanoate metabolism: 4, 14
- Fatty acid oxidation: 4, 4
- Fructose and mannose metabolism: 4, 4
- Glyoxylate and dicarboxylate metabolism: 4, 11
- Unassigned: 4, 2
- Pentose and glucuronate interconversions: 3, 4
- Butanoate metabolism: 3, 7
- Vitamin B2 metabolism: 3, 2
- Starch and sucrose metabolism: 3, 2
- Nucleotide salvage pathway: 3, 3
- Sulfur metabolism: 3, 1
- Beta-alanine metabolism: 2, 1
- Glutathione metabolism: 2, 4
- Biotin metabolism: 2, 4
- Pyrimidine catabolism: 2, 2
- Cholesterol metabolism: 2, 1
- Others: 2, 2
- Nucleotide sugar metabolism: 2, 3
- Bile acid metabolism: 2, 1
- Lipopolysaccharide biosynthesis: 2, 2
- ROS detoxification: 2, 2
- Benzoate degradation: 1, 2
- Heme synthesis: 1, 1
- Drug metabolism: 1, 1
- tRNA Charging: 1, 1
- Tetrahydrobiopterin metabolism: 1, 1
- Miscellaneous: 1, 0
- Inositol phosphate metabolism: 1, 1
- Oxidative phosphorylation: 1, 1
- Selenoamino acid metabolism: 1, 2
- Tryptophan metabolism: 1, 1

Biomass reaction biomass345: 0.0030965 10-Formyltetrahydrofolate + 0.0030965 2-Demethylmenaquinone 8 + 0.0030965 5-Methyltetrahydrofolate + 0.0030965 acyl carrier protein + 0.025011 Peptidoglycan polymer (n subunits) + 0.0030965 Adenosylcobalamin + 0.42793 L-alanine + 0.0030965 S-Adenosyl-L-methionine + 0.2467 L-arginine + 0.20083 L-asparagine + 0.20083 L-aspartate + 40.1102 ATP + 0.0030965 calcium(2+) + 0.0030965 Chloride + 0.010648 cardiolipin (tetraoctadecanoyl, n-C18:0) + 0.010648 cardiolipin (14-methyl-hexadecanoyl, anteiso-C17) + 0.010648 cardiolipin (15-methyl-hexadecanoyl, iso-C17) + 0.0030965 Coenzyme A + 0.0030965 Co2+ + 0.084104 CTP + 0.0030965 Cu2+ + 0.076146 L-cysteine + 0.016021 dATP + 0.016021 dCTP + 0.016021 dGTP + DNA replication + 0.016021 dTTP + 0.0030965 Flavin adenine dinucleotide oxidized + 0.0030965 Fe2+ + 0.0030965 Fe3+ + 0.21909 L-glutamine + 0.21909 L-glutamate + 0.50987 Glycine + 0.001806 glycerol teichoic acid (n=45), linked, unsubstituted + 0.001806 glycerol teichoic acid (n=45), linked, D-ala substituted + 0.001806 glycerol teichoic acid (n=45), linked, glucose substituted + 0.0030965 Reduced glutathione + 0.13541 GTP + 35.5403 Water + 0.079264 L-histidine + 0.2418 L-isoleucine + 0.0030965 potassium + 0.37539 L-leucine + 0.28544 L-lysine + 0.1278 L-methionine + 0.0030965 magnesium + 0.0030965 Mn2+ + 0.0030965 Menaquinone 8 + 0.0030965 Nicotinamide adenine dinucleotide + 0.0030965 Nicotinamide adenine dinucleotide phosphate + 0.010648 phosphatidylethanolamine (dioctadecanoyl, n-C18:0) + 0.010648 Phosphatidylethanolamine (14-methyl-hexadecanoyl, anteiso-C17) + 0.010648 Phosphatidylethanolamine (15-methyl-hexadecanoyl, iso-C17) + 0.010648 Phosphatidylglycerol (dioctadecanoyl, n-C18:0) + 0.010648 Phosphatidylglycerol (14-methyl-hexadecanoyl, anteiso-C17) + 0.010648 Phosphatidylglycerol (15-methyl-hexadecanoyl, iso-C17) + 0.15452 L-phenylalanine + 0.0030965 Protoheme + 0.18435 L-proline + Protein biosynthesis + 0.0030965 Putrescine + 0.0030965 Pyridoxal 5-phosphate + 0.0030965 Ubiquinone-8 + 0.0030965 Riboflavin + RNA transcription + 0.17946 L-serine + 0.0030965 Siroheme + 0.0030965 sulfate + 0.0030965 Spermidine + 0.001885 minor teichoic acid (acetylgalactosamine glucose phosphate, n=30) + 0.0030965 5,6,7,8-Tetrahydrofolate + 0.0030965 Thiamine diphosphate + 0.21107 L-threonine + 0.047202 L-tryptophan + 0.12068 L-tyrosine + 0.025011 Undecaprenyl diphosphate + 0.001806 UDP-D-glucuronate + 0.090832 UTP + 0.35223 L-valine + 0.0030965 Zinc => 0.025011 Peptidoglycan polymer (n-1 subunits) + 40 ADP + 0.0030965 apoprotein + Produced biomass + 0.0030965 Cobinamide + 0.0030965 5,6-Dimethylbenzimidazole + 40 proton + 39.9969 hydrogenphosphate + 0.4846 Diphosphate